Polycyclic aromatic hydrocarbon degradation in Lactococcus lactis subsp. lactis (strain KF147)
Subsystem of Path2Models BMID000000141662, a genome-scale metabolic model of Lactococcus lactis subsp. lactis (strain KF147). It holds 3 reactions and 1 gene.
The model assigns no subsystems; reactions are grouped by the KEGG pathway of their KEGG reaction, so a group may be only a fragment of its pathway. Arrows are two-way because the pipeline did not curate directions.

reaction | equation | compartment | EC | gene rule | PMID
MNXR59905_i: R05657 | 1-phenanthrol + CH3-R ⇌ L-argininium(1+) + 1-methoxyphenanthrene | intracellular | 2.1.1.- | LLKF_2425 | -
MNXR61052_i: R09180 | CH3-R + 1-Hydroxy-6-methoxypyrene ⇌ 1,6-Dimethoxypyrene + L-argininium(1+) | intracellular | 2.1.1.- | LLKF_2425 | -
MNXR18659_i: R09177 | H(+) + S-adenosyl-L-homocysteine + 1-Methoxypyrene ⇌ S-adenosyl-L-methionine + 1-Hydroxypyrene | intracellular | 2.1.1.- | LLKF_2425 | -